Genome-scale metabolic model for hepatocytes, iHepatocytes2322 (SysBioChalmers/EnzymeConstrained_humanModels): Tricarboxylic acid cycle and glyoxylate/dicarboxylate metabolism
Organism: Homo sapiens
44 reactions and 53 genes.

1. HMR_4111, EC 1.1.1.42
   oxalosuccinate_C6H6O7 => AKG_C5H6O5 + CO2_CO2  (cytosol)
   Genes: (IDH1) or (IDH2)

2. HMR_4112, EC 1.1.1.42
   oxalosuccinate_C6H6O7 => AKG_C5H6O5 + CO2_CO2  (mitochondrion)
   Genes: (IDH1) or (IDH2)

3. HMR_4209, EC 1.2.4.2
   AKG_C5H6O5 + thiamin-PP_C12H19N4O7P2S => 3-carboxy-1-hydroxypropyl-ThPP_C16H25N4O10P2S + CO2_CO2  (mitochondrion)
   Genes: (OGDH) or (DHTKD1) or (OGDHL)

4. HMR_6413, EC 1.2.4.2
   3-carboxy-1-hydroxypropyl-ThPP_C16H25N4O10P2S + lipoamide_C8H15NOS2 => S-succinyldihydrolipoamide_C12H21NO4S2 + thiamin-PP_C12H19N4O7P2S  (mitochondrion)
   Genes: (OGDH) or (DHTKD1) or (OGDHL)

5. HMR_6414, EC 2.3.1.61
   CoA_C21H36N7O16P3S + S-succinyldihydrolipoamide_C12H21NO4S2 <=> dihydrolipoamide_C8H17NOS2 + succinyl-CoA_C25H40N7O19P3S  (mitochondrion)
   Genes: DLST

6. HMR_3787, EC 2.8.3.5
   acetoacetate_C4H6O3 + succinyl-CoA_C25H40N7O19P3S => acetoacetyl-CoA_C25H40N7O18P3S + succinate_C4H6O4  (mitochondrion)
   Genes: (OXCT1) or (OXCT2)

7. HMR_4147, EC 6.2.1.4
   CoA_C21H36N7O16P3S + GTP_C10H16N5O14P3 + succinate_C4H6O4 <=> GDP_C10H15N5O11P2 + Pi_H3PO4 + succinyl-CoA_C25H40N7O19P3S  (mitochondrion)
   Genes: (KANK1) or (SUCLA2) or (SUCLG1) or (SUCLG2)

8. HMR_4152, EC 6.2.1.5
   ADP_C10H15N5O10P2 + Pi_H3PO4 + succinyl-CoA_C25H40N7O19P3S <=> ATP_C10H16N5O13P3 + CoA_C21H36N7O16P3S + succinate_C4H6O4  (mitochondrion)
   Genes: (SUCLA2) or (SUCLG1) or (SUCLG2)

9. HMR_4145, EC 2.3.3.1, 2.3.3.3
   citrate_C6H8O7 + CoA_C21H36N7O16P3S <=> acetyl-CoA_C23H38N7O17P3S + H2O_H2O + OAA_C4H4O5  (mitochondrion)
   Genes: CS

10. HMR_4410, EC 4.2.1.2
   fumarate_C4H4O4 + H2O_H2O <=> malate_C4H6O5  (mitochondrion)
   Genes: FH

11. HMR_4141, EC 1.1.1.37
   H+_H + NADH_C21H29N7O14P2 + OAA_C4H4O5 <=> malate_C4H6O5 + NAD+_C21H28N7O14P2  (mitochondrion)
   Genes: MDH2

12. HMR_3957, EC 1.1.1.41
   isocitrate_C6H8O7 + NAD+_C21H28N7O14P2 => AKG_C5H6O5 + CO2_CO2 + H+_H + NADH_C21H29N7O14P2  (mitochondrion)
   Genes: (IDH3G) or (IDH3B) or (IDH3A)

13. HMR_5297, EC 1.2.4.2
   AKG_C5H6O5 + CoA_C21H36N7O16P3S + NAD+_C21H28N7O14P2 => CO2_CO2 + H+_H + NADH_C21H29N7O14P2 + succinyl-CoA_C25H40N7O19P3S  (mitochondrion)
   Genes: (DLD) or (OGDH) or (PDHX) or (DLST) or (DHTKD1) or (OGDHL)

14. HMR_4586, EC 1.1.1.42
   H+_H + NADPH_C21H30N7O17P3 + oxalosuccinate_C6H6O7 <=> isocitrate_C6H8O7 + NADP+_C21H29N7O17P3  (mitochondrion)
   Genes: (IDH1) or (IDH2)

15. HMR_3958, EC 1.1.1.42
   isocitrate_C6H8O7 + NADP+_C21H29N7O17P3 => AKG_C5H6O5 + CO2_CO2 + H+_H + NADPH_C21H30N7O17P3  (mitochondrion)
   Genes: (IDH1) or (IDH2)

16. HMR_6411, EC 1.2.4.2
   AKG_C5H6O5 + lipoamide_C8H15NOS2 => CO2_CO2 + S-succinyldihydrolipoamide_C12H21NO4S2  (mitochondrion)
   Genes: (OGDH) or (DHTKD1) or (OGDHL)

17. HMR_4588, EC 1.1.1.42
   H+_H + NADH_C21H29N7O14P2 + oxalosuccinate_C6H6O7 <=> isocitrate_C6H8O7 + NAD+_C21H28N7O14P2  (mitochondrion)
   Genes: (IDH1) or (IDH2)

18. HMR_4456, EC 4.2.1.3
   citrate_C6H8O7 <=> isocitrate_C6H8O7  (mitochondrion)
   Genes: (ACO2) or (ACO1)

19. HMR_4589, EC 4.2.1.3
   cis-aconitate_C6H6O6 + H2O_H2O <=> isocitrate_C6H8O7  (mitochondrion)
   Genes: (ACO2) or (ACO1)

20. HMR_8778, EC 1.2.1.3
   glycolaldehyde_C2H4O2 + H2O_H2O + NAD+_C21H28N7O14P2 => glycolate_C2H4O3 + H+_H + NADH_C21H29N7O14P2  (mitochondrion)
   Genes: (ALDH3A2) or (ALDH2) or (ALDH1B1) or (ALDH9A1) or (ALDH7A1)

21. HMR_8779
   glyoxalate_C2H2O3 + H+_H + NADPH_C21H30N7O17P3 => glycolate_C2H4O3 + NADP+_C21H29N7O17P3  (mitochondrion)

22. HMR_4458, EC 4.2.1.3
   cis-aconitate_C6H6O6 + H2O_H2O <=> citrate_C6H8O7  (mitochondrion)
   Genes: (ACO2) or (ACO1)

23. HMR_5294, EC 4.1.-.-
   citrate_C6H8O7 => acetate_C2H4O2 + OAA_C4H4O5  (mitochondrion)
   Genes: CLYBL

24. HMR_4652, EC 1.3.5.1
   fumarate_C4H4O4 + ubiquinol_C59H92O4 <=> succinate_C4H6O4 + ubiquinone_C59H90O4  (mitochondrion)
   Genes: (SDHA) or (SDHB) or (SDHC) or (SDHD)

25. HMR_8743, EC 1.3.5.1
   FADH2_C27H35N9O15P2 + fumarate_C4H4O4 <=> FAD_C27H33N9O15P2 + succinate_C4H6O4  (mitochondrion)
   Genes: (SDHA) or (SDHB) or (SDHC) or (SDHD)

26. HMR_4113, EC 1.1.1.42
   oxalosuccinate_C6H6O7 => AKG_C5H6O5 + CO2_CO2  (compartment C_p)
   Genes: (IDH1) or (IDH2)

27. HMR_4149, EC 2.3.3.8
   ATP_C10H16N5O13P3 + citrate_C6H8O7 + CoA_C21H36N7O16P3S => acetyl-CoA_C23H38N7O17P3S + ADP_C10H15N5O10P2 + OAA_C4H4O5 + Pi_H3PO4  (cytosol)
   Genes: ACLY

28. HMR_4139, EC 1.1.1.37
   H+_H + NADH_C21H29N7O14P2 + OAA_C4H4O5 <=> malate_C4H6O5 + NAD+_C21H28N7O14P2  (cytosol)
   Genes: (MDH1) or (MDH1B)

29. HMR_4408, EC 4.2.1.2
   fumarate_C4H4O4 + H2O_H2O <=> malate_C4H6O5  (cytosol)
   Genes: FH

30. HMR_8775, EC 1.2.1.4, 1.2.1.5
   glycolaldehyde_C2H4O2 + H2O_H2O + NAD+_C21H28N7O14P2 => glycolate_C2H4O3 + H+_H + NADH_C21H29N7O14P2  (cytosol)
   Genes: (ALDH3B1) or (ALDH3A2) or (ALDH3A1) or (ALDH3B2) or (ALDH9A1) or (ALDH7A1) or (ALDH1A3)

31. HMR_4465, EC 1.1.1.79, 1.1.1.81
   H+_H + hydroxypyruvate_C3H4O4 + NADPH_C21H30N7O17P3 => glycerate_C3H6O4 + NADP+_C21H29N7O17P3  (cytosol)
   Genes: GRHPR

32. HMR_8781
   ATP_C10H16N5O13P3 + glycerate_C3H6O4 => 2-phospho-D-glycerate_C3H7O7P + ADP_C10H15N5O10P2  (cytosol)

33. HMR_0710, EC 1.1.1.42
   isocitrate_C6H8O7 + NADP+_C21H29N7O17P3 => AKG_C5H6O5 + CO2_CO2 + H+_H + NADPH_C21H30N7O17P3  (cytosol)
   Genes: (IDH1) or (IDH2)

34. HMR_4585, EC 1.1.1.42
   H+_H + NADPH_C21H30N7O17P3 + oxalosuccinate_C6H6O7 <=> isocitrate_C6H8O7 + NADP+_C21H29N7O17P3  (cytosol)
   Genes: (IDH1) or (IDH2)

35. HMR_4454, EC 4.2.1.3
   citrate_C6H8O7 <=> isocitrate_C6H8O7  (cytosol)
   Genes: (ACO1) or (IREB2)

36. HMR_8782, EC 1.1.1.79, 1.1.1.81
   H+_H + hydroxypyruvate_C3H4O4 + NADH_C21H29N7O14P2 => glycerate_C3H6O4 + NAD+_C21H28N7O14P2  (cytosol)
   Genes: GRHPR

37. HMR_8780, EC 1.1.1.27
   glyoxalate_C2H2O3 + H2O_H2O + NAD+_C21H28N7O14P2 => H+_H + NADH_C21H29N7O14P2 + oxalate_C2H2O4  (cytosol)
   Genes: (LDHB) or (UEVLD) or (LDHC) or (LDHAL6A) or (LDHD) or (LDHAL6B)

38. HMR_4587, EC 1.1.1.42
   H+_H + NADPH_C21H30N7O17P3 + oxalosuccinate_C6H6O7 <=> isocitrate_C6H8O7 + NADP+_C21H29N7O17P3  (compartment C_p)
   Genes: (IDH1) or (IDH2)

39. HMR_7706, EC 1.1.3.15
   glycolate_C2H4O3 + O2_O2 => glyoxalate_C2H2O3 + H2O2_H2O2  (compartment C_p)
   Genes: (HAO1) or (HAO2)

40. HMR_7704, EC 1.1.3.15
   glyoxalate_C2H2O3 + H2O_H2O + O2_O2 => H2O2_H2O2 + oxalate_C2H2O4  (compartment C_p)
   Genes: (HAO1) or (HAO2)

41. HMR_8772, EC 2.7.1.3
   ATP_C10H16N5O13P3 + D-xylulose_C5H10O5 => ADP_C10H15N5O10P2 + D-xylulose-1-phosphate_C5H11O8P  (cytosol)
   Genes: KHK

42. HMR_8773, EC 4.1.2.13
   D-xylulose-1-phosphate_C5H11O8P <=> DHAP_C3H7O6P + glycolaldehyde_C2H4O2  (cytosol)
   Genes: (ALDOC) or (ALDOB) or (ALDOA)

43. HMR_8774
   hydroxypyruvate_C3H4O4 => CO2_CO2 + glycolaldehyde_C2H4O2  (cytosol)

44. HMR_8777
   hydroxypyruvate_C3H4O4 => CO2_CO2 + glycolaldehyde_C2H4O2  (mitochondrion)